Tryptophan metabolism in Lactiplantibacillus plantarum
Subsystem of Lactobacillus plantarum strain P62 (Tjmoutinho/Lactobacillus), a genome-scale metabolic model of Lactiplantibacillus plantarum. It holds 3 reactions and 2 genes.
The model file names no subsystems; reactions are grouped by the subsystem or pathway that their identifiers have in BiGG, VMH, KEGG or MetaCyc, so a group may be only a fragment of its pathway.

1. rxn03366, EC 1.2.1.-
   H2O + NADP + 5-(2'-Formylethyl)-4,6-dihydroxypicolinate ⇌ NADPH + 2 H+ + 5-(2'-Carboxyethyl)-4,6-dihydroxypicolinate  (cytosol)
   Genes: 1590_._331_._peg_._2924

2. rxn03365, EC 1.2.1.-
   H2O + NAD + 5-(2'-Formylethyl)-4,6-dihydroxypicolinate ⇌ NADH + 2 H+ + 5-(2'-Carboxyethyl)-4,6-dihydroxypicolinate  (cytosol)
   Genes: 1590_._331_._peg_._2924

3. Indole-3-acetamide amidohydrolase, EC 3.5.1.4
   H2O + Indole-3-acetamide → NH3 + Indoleacetate  (cytosol)
   Genes: 1590_._331_._peg_._2249